One subsystem of iJL197 (jclachance/iJL208), a genome-scale metabolic model of an organism or community that the file does not name: 12 reactions and 15 genes.

1. dihydroxyacetone kinase, EC 2.7.1.29
   ATP + Dihydroxyacetone → ADP + Dihydroxyacetone phosphate + H+  (cytosol)
   Genes: Mfl229 Closed in the default model.

2. fructose-bisphosphate aldolase, EC 4.1.2.13
   D-Fructose 1,6-bisphosphate ⇌ Dihydroxyacetone phosphate + Glyceraldehyde 3-phosphate  (cytosol)
   Genes: Mfl644

3. triose-phosphate isomerase, EC 5.3.1.1
   Dihydroxyacetone phosphate ⇌ Glyceraldehyde 3-phosphate  (cytosol)
   Genes: tpiA [Mfl504]

4. glyceraldehyde-3-phosphate dehydrogenase, EC 1.2.1.12, 1.2.1.59
   Glyceraldehyde 3-phosphate + Nicotinamide adenine dinucleotide + Phosphate ⇌ 3-Phospho-D-glyceroyl phosphate + H+ + Nicotinamide adenine dinucleotide - reduced  (cytosol)
   Genes: Mfl578

5. phosphoglycerate kinase, EC 2.7.2.3
   3-Phospho-D-glycerate + ATP ⇌ 3-Phospho-D-glyceroyl phosphate + ADP  (cytosol)
   Genes: pgk [Mfl577]

6. glyceraldehyde-3-phosphate dehydrogenase (NADP)
   Glyceraldehyde 3-phosphate + H2O + Nicotinamide adenine dinucleotide phosphate ⇌ 3-Phospho-D-glycerate + 2 H+ + Nicotinamide adenine dinucleotide phosphate - reduced  (cytosol)
   Genes: putA [Mfl259]

7. phosphoglycerate mutase, EC 5.4.2.1, 5.4.2.11, 5.4.2.12
   D-Glycerate 2-phosphate ⇌ 3-Phospho-D-glycerate  (cytosol)
   Genes: Mfl502

8. enolase, EC 4.2.1.11
   D-Glycerate 2-phosphate ⇌ H2O + Phosphoenolpyruvate  (cytosol)
   Genes: eno [Mfl468]

9. hexokinase (D-glucose:ATP), EC 2.7.1.1, 2.7.1.2
   ATP + D-Glucose → ADP + D-Glucose 6-phosphate + H+  (cytosol)
   Genes: Mfl497

10. glucose-6-phosphate isomerase, EC 5.3.1.9
   D-Glucose 6-phosphate ⇌ D-Fructose 6-phosphate  (cytosol)
   Genes: pgi [Mfl254]

11. phosphofructokinase, EC 2.7.1.11
   ATP + D-Fructose 6-phosphate → ADP + D-Fructose 1,6-bisphosphate + H+  (cytosol)
   Genes: pfkA [Mfl174]

12. pyruvate dehydrogenase, EC 1.2.1, 1.2.1.51, 1.2.4.1
   Coenzyme A + Nicotinamide adenine dinucleotide + Pyruvate → Acetyl-CoA + CO2 + Nicotinamide adenine dinucleotide - reduced  (cytosol)
   Genes: Mfl041 and Mfl042 and (Mfl039 and Mfl040)

Subsystem: Glycolysis/Gluconeogenesis